TRUNC_100 (petemeng/metagenomics-best-practices): UDP-N-acetylmuramoyl-pentapeptide biosynthesis I (meso-diaminopimelate containing)
Organism: an organism or community that the file does not name
10 reactions and 8 genes.

1. glutamate racemase, EC 5.1.1.3
   L-Glutamate <=> D-Glutamate  (cytosol)
   Genes: TRUNC_100__k141_23338_52

2. UDP-N-acetylmuramoyl-L-alanine:D-glutamate ligase(ADP-forming), EC 6.3.2.9
   ATP + D-Glutamate + UDP-N-acetylmuramoyl-L-alanine => H+ + ADP + Phosphate + UDP-N-acetylmuramoyl-L-alanyl-D-glutamate  (cytosol)
   Genes: TRUNC_100__k141_29181_27

3. UDP-N-acetylmuramoyl-L-alanyl-D-glutamate:(L)-meso-2,6-diaminoheptanedioate gamma-ligase (ADP-forming), EC 6.3.2.13
   ATP + meso-2,6-Diaminopimelate + UDP-N-acetylmuramoyl-L-alanyl-D-glutamate => H+ + ADP + Phosphate + UDP-N-acetylmuramoyl-L-alanyl-D-gamma-glutamyl-meso-2-6-diaminopimelate  (cytosol)
   Genes: TRUNC_100__k141_29181_24

4. UDP-N-acetylmuramoyl-L-alanyl-D-glutamyl-meso-2,6-diaminoheptanedioate:D-alanyl-D-alanine ligase(ADP-forming), EC 6.3.2.10
   ATP + Ala-Ala + UDP-N-acetylmuramoyl-L-alanyl-D-gamma-glutamyl-meso-2-6-diaminopimelate => H+ + ADP + Phosphate + UDP-N-acetylmuramoyl-L-alanyl-D-glutamyl-6-carboxy-L-lysyl-D-alanyl- D-alanine  (cytosol)
   Genes: TRUNC_100__k141_29181_25

5. Phosphoenolpyruvate:UDP-N-acetyl-D-glucosamine 1-carboxyvinyl-transferase, EC 2.5.1.7
   Phosphoenolpyruvate + UDP-N-acetylglucosamine => Phosphate + UDP-N-acetylglucosamine enolpyruvate  (cytosol)
   Genes: TRUNC_100__k141_32645_30

6. UDP-N-acetylmuramate:NADP+ oxidoreductase, EC 1.3.1.98
   H+ + NADH + UDP-N-acetylglucosamine enolpyruvate => NAD + UDP-MurNAc  (cytosol)
   Genes: TRUNC_100__k141_29181_31

7. UDP-N-acetylmuramate:L-alanine ligase (ADP-forming), EC 6.3.2.8
   ATP + L-Alanine + UDP-MurNAc => H+ + ADP + Phosphate + UDP-N-acetylmuramoyl-L-alanine  (cytosol)
   Genes: TRUNC_100__k141_29181_30

8. UDP-N-acetylmuramate:NADP+ oxidoreductase, EC 1.3.1.98
   H+ + NADPH + UDP-N-acetylglucosamine enolpyruvate => NADP + UDP-MurNAc  (cytosol)
   Genes: TRUNC_100__k141_29181_31

9. D-AlanineD-Alanine ligase (ADP-forming), EC 6.3.2.4
   ATP + 2 D-Alanine => H+ + ADP + Phosphate + Ala-Ala  (cytosol)
   Genes: TRUNC_100__k141_29181_32

10. UDP-N-acetylmuramoyl-L-alanyl-D-glutamyl-L-lysine:alanyl-D-alanine ligase (ADP-forming), EC 6.3.2.10
   ATP + Ala-Ala + UDP-N-acetylmuramoyl-L-alanyl-D-glutamyl-L-lysine => H+ + ADP + Phosphate + UDP-N-acetylmuramoyl-L-alanyl-D-glutamyl-L-lysyl-D-alanyl-D-alanine  (cytosol)
   Genes: TRUNC_100__k141_29181_25

Genes: TRUNC_100__k141_23338_52, TRUNC_100__k141_32645_30, TRUNC_100__k141_29181_32, TRUNC_100__k141_29181_27, TRUNC_100__k141_29181_24, TRUNC_100__k141_29181_31, TRUNC_100__k141_29181_30, TRUNC_100__k141_29181_25